AGORA2 Staphylococcus aureus M1: Starch and sucrose metabolism
Organism: Staphylococcus aureus M1
5 reactions and 3 genes.

1. beta-fructofuranosidase, EC 3.2.1.26
   H2O + Sucrose 6-phosphate -> D-Fructose + D-Glucose 6-phosphate  (cytosol)

2. Alpha-Glucosidase, EC 3.2.1.20
   H2O + Maltose -> 2 D-glucose  (cytosol)
   Genes: BN843_RS07975

3. maltose-6-phosphate hydrolase, EC 3.2.1.122
   H2O + Maltose 6-phosphate -> D-Glucose 6-phosphate + D-glucose  (cytosol)

4. maltose O-acetyltransferase, EC 2.3.1.79
   Acetyl-CoA + Maltose <-> Acetyl-maltose + CoA  (cytosol)
   Genes: BN843_RS13820

5. trehalose-6-phosphate hydrolase, EC 3.2.1.93
   H2O + alpha,alpha-Trehalose 6-phosphate -> D-Glucose 6-phosphate + D-glucose  (cytosol)
   Genes: BN843_RS02390